2014_09_17_deadends (marichards/methanococcus): Purine metabolism
Organism: an organism or community that the file does not name
23 reactions and 21 genes.
The model file names no subsystems; reactions are grouped by the subsystem or pathway that their identifiers have in BiGG, VMH, KEGG or MetaCyc, so a group may be only a fragment of its pathway.

- Reduced thioredoxin + ATP => Oxidized thioredoxin + H2O + dATP in the cytosol. Ribonucleotide reductase: ATP (EC 1.17.4.2), encoded by mmp0227.
- ATP + dADP <=> ADP + dATP in the cytosol. ATP:nucleoside-diphosphate phosphatransferase (EC 2.7.4.6), encoded by mmp0283.
- 5'-Phosphoribosyl-4-carboxy-5-aminoimidazole + ATP + L-Aspartate => 2 H + Phosphate + ADP + SAICAR in the cytosol. 1-(5-Phosphoribosyl)-5-amino-4-carboxyimidazole:L-aspartate ligase (EC 6.3.2.6), encoded by mmp0540.
- SAICAR <=> Fumarate + AICAR in the cytosol. 1-(5'-Phosphoribosyl)-5-amino-4-(N-succinocarboxamide)-imidazole (EC 4.3.2.2), encoded by mmp0971.
- AICAR + 10-Formyltetrahydrofolate => FAICAR + Tetrahydrofolate in the cytosol. 10-Formyltetrahydrofolate:5'-phosphoribosyl-5-amino-4- (EC 2.1.2.3), encoded by unknown gene.
- H2O + IMP <=> FAICAR in the cytosol. IMP 1,2-hydrolase (decyclizing) (EC 2.1.2.3, 3.5.4.10), encoded by mmp1373 or mmp1310.
- H + N-Formyl-GAR + Tetrahydrofolate => GAR + 10-Formyltetrahydrofolate in the cytosol. 10-Formyltetrahydrofolate:5'-phosphoribosylglycinamide (EC 2.1.2.2), encoded by mmp0178 or mmp0179.
- Adenylosuccinate <=> Fumarate + AMP in the cytosol. N6-(1,2-Dicarboxyethyl)AMP AMP-lyase (EC 4.3.2.2), encoded by mmp0971.
- H2O + ATP + L-Glutamine + N-Formyl-GAR => H + Phosphate + ADP + 5'-Phosphoribosylformylglycinamidine + L-Glutamate in the cytosol. 5'-Phosphoribosylformylglycinamide:L-glutamine amido-ligase (EC 6.3.5.3), encoded by mmp0178 and (mmp0179 or mmp0882) and mmp0179.
- ATP + 5'-Phosphoribosylformylglycinamidine <=> H + Phosphate + ADP + AIR in the cytosol. 2-(Formamido)-N1-(5-phosphoribosyl)acetamidine cyclo-ligase (EC 6.3.3.1), encoded by mmp1254 or mmp0882.
- Reduced thioredoxin + GTP => Oxidized thioredoxin + H2O + dGTP in the cytosol. Ribonucleotide reductase: GTP (EC 1.17.4.2), encoded by mmp0227.
- H2O + L-Glutamine + PRPP => PPi + L-Glutamate + 5-Phosphoribosylamine in the cytosol. 5-Phosphoribosylamine:pyrophosphate phosphoribosyltransferase (EC 2.4.2.14), encoded by mmp1146.
- ATP + Glycine + 5-Phosphoribosylamine => H + Phosphate + ADP + GAR in the cytosol. 5-Phospho-D-ribosylamine:glycine ligase (ADP-forming) (EC 6.3.4.13), encoded by mmp0392.
- H + 5'-Phosphoribosyl-4-carboxy-5-aminoimidazole => CO2 + AIR in the cytosol. 1-(5-Phospho-D-ribosyl)-5-amino-4-imidazolecarboxylate carboxy-lyase (EC 4.1.1.21), encoded by mmp0282.
- Adenine + PRPP => PPi + AMP in the cytosol. AMP:pyrophosphate phosphoribosyltransferase (EC 2.4.2.7, 2.4.2.8), encoded by mmp0660 or mmp0145.
- ATP + GDP <=> ADP + GTP in the cytosol. ATP:nucleoside-diphosphate phosphatransferase (EC 2.7.4.6), encoded by mmp0283.
- H2O + ATP => H + Phosphate + ADP in the cytosol. ATP phosphohydrolase (protein-secreting) (EC 3.6.1.15, 3.6.1.3, 3.6.1.5), encoded by unknown gene.
- ribose-5-phosphate + HYXN => H2O + IMP in the cytosol. 5'-Inosinate phosphoribohydrolase (EC 3.2.2.12), encoded by unknown gene.
- H2O + NAD + IMP <=> H + NADH + XMP in the cytosol. IMP:NAD+ oxidoreductase (EC 1.1.1.205), encoded by mmp0133.
- H2O + ATP + L-Glutamine + XMP => H + PPi + L-Glutamate + AMP + GMP in the cytosol. Xanthosine-5'-phosphate:L-glutamine amido-ligase (AMP-forming) (EC 6.3.5.2), encoded by mmp0894 and mmp1445.
- L-Aspartate + GTP + IMP => 2 H + Phosphate + Adenylosuccinate + GDP in the cytosol. IMP:L-aspartate ligase (GDP-forming) (EC 6.3.4.4), encoded by mmp1432.
- H + ATP + Sulfate => PPi + APS in the cytosol. ATP:sulfate adenylyltransferase (EC 2.7.7.4), encoded by mmp0941.
- ATP + Adenosine => ADP + AMP in the cytosol. ATP:adenosine 5'-phosphotransferase (EC 2.7.1.20, 2.7.1.74), encoded by mmp0418.